Pathway: Metabolic pathways - Snodgrassella communis (part 5 of 5)
KEGG pathway scom01100
Organism: Snodgrassella communis (Prokaryotes > Bacteria > Betaproteobacteria > Snodgrassella)
Projected from a reference pathway through KEGG orthologs, so not all of it need apply to this organism.
Only part of this genome's gene assignments is listed here.

## Further reactions
N-Acetyl-D-glucosamine <=> N-Acetyl-alpha-D-glucosamine 1-phosphate. N-Acetyl-D-glucosamine + ATP <=> N-Acetyl-alpha-D-glucosamine 1-phosphate + ADP (R08968, EC 2.7.1.162, 2.7.1.-). Catalysed by N-acetylmuramate 1-kinase: PYG29_04085.
Chitobiose <=> N-Acetyl-D-glucosamine. Chitobiose + H2O <=> 2 N-Acetyl-D-glucosamine (R00022, EC 3.2.1.52). Catalysed by beta-N-acetylhexosaminidase: nagZ (PYG29_08555).
Uroporphyrinogen I <=> Coproporphyrinogen I. Uroporphyrinogen I <=> Coproporphyrinogen I + 4 CO2 (R04972, EC 4.1.1.37). Catalysed by uroporphyrinogen decarboxylase: hemE.
Heme <=> Heme O. Heme + H2O + trans,trans-Farnesyl diphosphate <=> Heme O + Diphosphate (R07411, EC 2.5.1.141). Catalysed by heme o synthase: cyoE (PYG29_05040).
Hydroxyproline <=> L-1-Pyrroline-3-hydroxy-5-carboxylate. Hydroxyproline + NAD+ <=> L-1-Pyrroline-3-hydroxy-5-carboxylate + NADH + H+ (R03291, EC 1.5.1.2). Catalysed by pyrroline-5-carboxylate reductase: proC.
Hydroxyproline <=> L-1-Pyrroline-3-hydroxy-5-carboxylate. Hydroxyproline + NADP+ <=> L-1-Pyrroline-3-hydroxy-5-carboxylate + NADPH + H+ (R03293, EC 1.5.1.2). Catalysed by pyrroline-5-carboxylate reductase: proC.
alpha-D-Ribose 1-phosphate <=> D-Ribose 5-phosphate (R01057, EC 5.4.2.2). Catalysed by phosphomannomutase / phosphoglucomutase: PYG29_07125.
UMP <=> Uridine. UMP + H2O <=> Uridine + Orthophosphate (R00963, EC 3.1.3.5). Catalysed by 5'-nucleotidase: PYG29_01365; 5'/3'-nucleotidase: surE.
UMP <=> Uracil. UMP + Diphosphate <=> Uracil + 5-Phospho-alpha-D-ribose 1-diphosphate (R00966, EC 2.4.2.9). Catalysed by uracil phosphoribosyltransferase: upp (PYG29_05760).
Thiamin diphosphate <=> Thiamin monophosphate. Thiamin diphosphate + H2O <=> Thiamin monophosphate + Orthophosphate (R00615, EC 3.6.1.-). Catalysed by ribosome biogenesis GTPase / thiamine phosphate phosphatase: rsgA.
Thiamin diphosphate <=> Thiamin triphosphate. Thiamin diphosphate + ADP <=> Thiamin triphosphate + AMP (R11319, EC 2.7.4.3). Catalysed by adenylate kinase: adk.
Inositol 1-phosphate <=> myo-Inositol. Inositol 1-phosphate + H2O <=> myo-Inositol + Orthophosphate (R01185, EC 3.1.3.25). Catalysed by myo-inositol-1(or 4)-monophosphatase: PYG29_06330.
Menaquinone <=> Menaquinol. Menaquinone + H+ + NADH <=> Menaquinol + NAD+ (R02964, EC 1.6.5.2). Catalysed by NAD(P)H dehydrogenase (quinone): PYG29_02925, wrbA (PYG29_07575).
2-Polyprenyl-6-methoxy-1,4-benzoquinone <=> 2-Polyprenyl-3-methyl-6-methoxy-1,4-benzoquinone. 2-Polyprenyl-6-methoxy-1,4-benzoquinone + S-Adenosyl-L-methionine <=> 2-Polyprenyl-3-methyl-6-methoxy-1,4-benzoquinone + S-Adenosyl-L-homocysteine (R08774). Catalysed by demethylmenaquinone methyltransferase / 2-methoxy-6-polyprenyl-1,4-benzoquinol methylase: ubiE.
Links Ubiquinol and Ubiquinone. 2 Ubiquinol + Oxygen + 4 H+ <=> 2 Ubiquinone + 2 H2O + 4 H+ (R11325, EC 7.1.1.7). Catalysed by cytochrome bd ubiquinol oxidase subunit I: PYG29_08645; cytochrome bd ubiquinol oxidase subunit II: cydB (PYG29_08640).
Links Ubiquinol and Ubiquinone. 2 Ubiquinol + Oxygen + 8 H+ <=> 2 Ubiquinone + 2 H2O + 8 H+ (R11335, EC 7.1.1.3). Catalysed by cytochrome o ubiquinol oxidase subunit II: cyoA (PYG29_05060); cytochrome o ubiquinol oxidase subunit I: cyoB (PYG29_05055).
meso-2,6-Diaminoheptanedioate <=> UDP-N-acetylmuramoyl-L-alanyl-gamma-D-glutamyl-meso-2,6-diaminopimelate. ATP + UDP-N-acetylmuramoyl-L-alanyl-D-glutamate + meso-2,6-Diaminoheptanedioate <=> ADP + Orthophosphate + UDP-N-acetylmuramoyl-L-alanyl-gamma-D-glutamyl-meso-2,6-diaminopimelate (R02788, EC 6.3.2.13). Catalysed by UDP-N-acetylmuramoyl-L-alanyl-D-glutamate--2,6-diaminopimelate ligase: PYG29_04010.
UDP-N-acetylmuramoyl-L-alanyl-gamma-D-glutamyl-meso-2,6-diaminopimelate <=> UDP-N-acetylmuramoyl-L-alanyl-D-glutamyl-6-carboxy-L-lysyl-D-alanyl-D-alanine. ATP + UDP-N-acetylmuramoyl-L-alanyl-gamma-D-glutamyl-meso-2,6-diaminopimelate + D-Alanyl-D-alanine <=> ADP + Orthophosphate + UDP-N-acetylmuramoyl-L-alanyl-D-glutamyl-6-carboxy-L-lysyl-D-alanyl-D-alanine (R04617, EC 6.3.2.10). Catalysed by UDP-N-acetylmuramoyl-tripeptide--D-alanyl-D-alanine ligase: murF (PYG29_04015).
UDP-N-acetylmuramoyl-L-alanyl-D-glutamyl-6-carboxy-L-lysyl-D-alanyl-D-alanine <=> Undecaprenyl-diphospho-N-acetylmuramoyl-L-alanyl-D-glutamyl-meso-2,6-diaminopimeloyl-D-alanyl-D-alanine. UDP-N-acetylmuramoyl-L-alanyl-D-glutamyl-6-carboxy-L-lysyl-D-alanyl-D-alanine + di-trans,poly-cis-Undecaprenyl phosphate <=> UMP + Undecaprenyl-diphospho-N-acetylmuramoyl-L-alanyl-D-glutamyl-meso-2,6-diaminopimeloyl-D-alanyl-D-alanine (R05630, EC 2.7.8.13). Catalysed by phospho-N-acetylmuramoyl-pentapeptide-transferase: mraY (PYG29_04020).
Undecaprenyl-diphospho-N-acetylmuramoyl-L-alanyl-D-glutamyl-meso-2,6-diaminopimeloyl-D-alanyl-D-alanine <=> Undecaprenyl-diphospho-N-acetylmuramoyl-(N-acetylglucosamine)-L-alanyl-D-glutamyl-meso-2,6-diaminopimeloyl-D-alanyl-D-alanine. Undecaprenyl-diphospho-N-acetylmuramoyl-L-alanyl-D-glutamyl-meso-2,6-diaminopimeloyl-D-alanyl-D-alanine + UDP-N-acetyl-alpha-D-glucosamine <=> Undecaprenyl-diphospho-N-acetylmuramoyl-(N-acetylglucosamine)-L-alanyl-D-glutamyl-meso-2,6-diaminopimeloyl-D-alanyl-D-alanine + UDP (R05032, EC 2.4.1.227). Catalysed by UDP-N-acetylglucosamine--N-acetylmuramyl-(pentapeptide) pyrophosphoryl-undecaprenol N-acetylglucosamine transferase: murG (PYG29_04035).
O-Succinyl-L-homoserine <=> 2-Oxobutanoate. O-Succinyl-L-homoserine + H2O <=> 2-Oxobutanoate + Succinate + Ammonia (R00999, EC 2.5.1.48). Catalysed by cystathionine gamma-synthase: PYG29_03085.
O-Succinyl-L-homoserine <=> L-Homocysteine. O-Succinyl-L-homoserine + Hydrogen sulfide <=> L-Homocysteine + Succinate (R01288, EC 2.5.1.48). Catalysed by cystathionine gamma-synthase: PYG29_03085.
L-Formylkynurenine <=> Formylanthranilate. L-Formylkynurenine + H2O <=> Formylanthranilate + L-Alanine (R03936, EC 3.7.1.3). Catalysed by kynureninase: kynU.
Anthranilate <=> L-Kynurenine. L-Kynurenine + H2O <=> Anthranilate + L-Alanine (R00987, EC 3.7.1.3). Catalysed by kynureninase: kynU.
3-Hydroxyanthranilate <=> Cinnavalininate. 2 3-Hydroxyanthranilate + 4 Oxygen <=> Cinnavalininate + 2 Superoxide + 2 Hydrogen peroxide + 2 H+ (R02670, EC 1.11.1.6). Catalysed by catalase: PYG29_08035.
Nicotinate D-ribonucleotide <=> Nicotinate. Nicotinate D-ribonucleotide + Diphosphate + ADP + Orthophosphate <=> Nicotinate + 5-Phospho-alpha-D-ribose 1-diphosphate + ATP + H2O + H+ (R01724, EC 6.3.4.21). Catalysed by nicotinate phosphoribosyltransferase: pncB (PYG29_07360).
Nicotinate D-ribonucleotide <=> Nicotinate D-ribonucleoside. Nicotinate D-ribonucleotide + H2O <=> Nicotinate D-ribonucleoside + Orthophosphate (R03346, EC 3.1.3.5). Catalysed by 5'-nucleotidase: PYG29_01365; 5'/3'-nucleotidase: surE.
NAD+ <=> NADP+. ATP + NAD+ <=> ADP + NADP+ (R00104, EC 2.7.1.23). Catalysed by NAD+ kinase: PYG29_08935.
NAD+ <=> Nicotinamide. NAD+ + Histone N6-acetyl-L-lysine + H2O <=> Nicotinamide + Histone-L-lysine + O-Acetyl-ADP-ribose + H+ (R10633, EC 2.3.1.286). Catalysed by NAD-dependent protein deacetylase/lipoamidase: PYG29_04640.
NAD+ <=> Nicotinamide. NAD+ + Protein N6-acetyl-L-lysine + H2O <=> Nicotinamide + Protein lysine + O-Acetyl-ADP-ribose + H+ (R10634, EC 2.3.1.286). Catalysed by NAD-dependent protein deacetylase/lipoamidase: PYG29_04640.
NAD+ <=> NADP+. NADPH + NAD+ + H+ <=> NADP+ + NADH + H+ (R13176, EC 7.1.1.1). Catalysed by proton-translocating NAD(P)+ transhydrogenase subunit alpha: PYG29_09145; proton-translocating NAD(P)+ transhydrogenase subunit beta: pntB (PYG29_09140).
dGDP <=> dGMP. ATP + dGMP <=> ADP + dGDP (R02090, EC 2.7.4.8). Catalysed by guanylate kinase: gmk.
dCDP <=> dCMP. ATP + dCMP <=> ADP + dCDP (R01665, EC 2.7.4.25). Catalysed by CMP/dCMP kinase: cmk.
L-Alanine <=> L-Aspartate. L-Aspartate <=> L-Alanine + CO2 (R00397, EC 4.1.1.12). Catalysed by aspartate 4-decarboxylase: PYG29_06890.
L-Alanine <=> D-Alanine (R00401, EC 5.1.1.1). Catalysed by alanine racemase: alr (PYG29_03315).
Formate <=> CO2. Formate + NAD+ <=> H+ + CO2 + NADH (R00519, EC 1.17.1.9). Catalysed by formate dehydrogenase major subunit: fdnG (PYG29_08860); formate dehydrogenase iron-sulfur subunit: fdxH (PYG29_08855); formate dehydrogenase subunit gamma: PYG29_08850.
L-Citrulline <=> L-Arginine. L-Arginine + H2O <=> L-Citrulline + Ammonia (R00552, EC 3.5.3.6). Catalysed by arginine deiminase: PYG29_08425.
L-Arginine <=> D-Arginine (R00567, EC 5.1.1.10). Catalysed by amino-acid racemase: PYG29_07540.
Indole <=> L-Tryptophan. L-Serine + Indole <=> L-Tryptophan + H2O (R00674, EC 4.2.1.20). Catalysed by tryptophan synthase alpha chain: trpA; tryptophan synthase beta chain: trpB.
Pyridoxal phosphate <=> Pyridoxamine phosphate. Pyridoxamine phosphate + H2O + Oxygen <=> Pyridoxal phosphate + Ammonia + Hydrogen peroxide (R00277, EC 1.4.3.5). Catalysed by pyridoxamine 5'-phosphate oxidase: pdxH.
Pyridoxamine phosphate <=> Pyridoxamine. ATP + Pyridoxamine <=> ADP + Pyridoxamine phosphate (R02493, EC 2.7.1.35). Catalysed by pyridoxine kinase: pdxY.
O-Phospho-L-serine <=> L-Cysteine. O-Phospho-L-serine + Hydrogen sulfide <=> L-Cysteine + Orthophosphate (R07274, EC 2.5.1.47). Catalysed by cysteine synthase: cysK.
Thiamine <=> 5-(2-Hydroxyethyl)-4-methylthiazole + 4-Amino-5-hydroxymethyl-2-methylpyrimidine. Thiamine + H2O <=> 4-Amino-5-hydroxymethyl-2-methylpyrimidine + 5-(2-Hydroxyethyl)-4-methylthiazole + H+ (R02133, EC 3.5.99.2). Catalysed by thiaminase (transcriptional activator TenA): tenA (PYG29_01500).
4-Amino-5-aminomethyl-2-methylpyrimidine <=> 4-Amino-5-hydroxymethyl-2-methylpyrimidine. 4-Amino-5-aminomethyl-2-methylpyrimidine + H2O <=> 4-Amino-5-hydroxymethyl-2-methylpyrimidine + Ammonia (R09993, EC 3.5.99.2). Catalysed by thiaminase (transcriptional activator TenA): tenA.
Thymidine <=> dTMP. dTMP + H2O <=> Thymidine + Orthophosphate (R01569, EC 3.1.3.5). Catalysed by 5'-nucleotidase: PYG29_01365; 5'/3'-nucleotidase: surE.
Biotin <=> Biotinyl-5'-AMP. ATP + Biotin <=> Diphosphate + Biotinyl-5'-AMP (R01074, EC 6.3.4.15). Catalysed by biotin---[acetyl-CoA-carboxylase] ligase / type III pantothenate kinase: PYG29_00710.
Biotinyl-5'-AMP <=> Holo-[carboxylase]. Biotinyl-5'-AMP + Apo-[carboxylase] <=> AMP + Holo-[carboxylase] (R05145, EC 6.3.4.15). Catalysed by biotin---[acetyl-CoA-carboxylase] ligase / type III pantothenate kinase: PYG29_00710.
HCO3- <=> CO2. HCO3- + H+ <=> CO2 + H2O (R10092, EC 4.2.1.1). Catalysed by carbonic anhydrase: PYG29_02355.
Tetrahydrobiopterin <=> 7,8-Dihydrobiopterin. Tetrahydrobiopterin + NADP+ <=> 7,8-Dihydrobiopterin + NADPH + H+ (R11765, EC 1.5.1.3). Catalysed by dihydrofolate reductase: PYG29_07025.
Reduced FMN <=> FMN. Reduced FMN + NADP+ <=> FMN + NADPH + H+ (R05706, EC 1.5.1.38). Catalysed by FMN reductase (NADPH): nfsA (PYG29_07570).
Reduced FMN <=> Prenylated FMNH2. Dimethylallyl phosphate + Reduced FMN <=> Prenylated FMNH2 + Orthophosphate (R11225, EC 2.5.1.129). Catalysed by flavin prenyltransferase: PYG29_09375.
S-(Hydroxymethyl)glutathione <=> S-Formylglutathione. S-(Hydroxymethyl)glutathione + NAD+ <=> S-Formylglutathione + NADH + H+ (R06983, EC 1.1.1.284). Catalysed by S-(hydroxymethyl)glutathione dehydrogenase / alcohol dehydrogenase: PYG29_02525.
Molybdoenzyme molybdenum cofactor <=> Guanylyl molybdenum cofactor. Molybdoenzyme molybdenum cofactor + GTP <=> Guanylyl molybdenum cofactor + Diphosphate (R11581, EC 2.7.7.77). Catalysed by molybdenum cofactor guanylyltransferase: PYG29_08775.
Propanoate <=> Propanoyl phosphate. ATP + Propanoate <=> ADP + Propanoyl phosphate (R01353, EC 2.7.2.1). Catalysed by acetate kinase: PYG29_07670.
myo-Inositol 4-phosphate <=> myo-Inositol. myo-Inositol 4-phosphate + H2O <=> myo-Inositol + Orthophosphate (R01186, EC 3.1.3.25). Catalysed by myo-inositol-1(or 4)-monophosphatase: PYG29_06330.
Putrescine <=> 4-Aminobutyraldehyde. Putrescine + Pyruvate <=> 4-Aminobutyraldehyde + L-Alanine (R08714, EC 2.6.1.113). Catalysed by putrescine---pyruvate transaminase: PYG29_06670.
3,4-Dihydroxymandelaldehyde <=> 3,4-Dihydroxyphenylethyleneglycol. 3,4-Dihydroxyphenylethyleneglycol + NAD+ <=> 3,4-Dihydroxymandelaldehyde + NADH + H+ (R04880, EC 1.1.1.1). Catalysed by S-(hydroxymethyl)glutathione dehydrogenase / alcohol dehydrogenase: PYG29_02525; alcohol dehydrogenase, propanol-preferring: PYG29_03565, adhP.
sn-Glycerol 3-phosphate <=> Glycerone phosphate. sn-Glycerol 3-phosphate + NAD+ <=> Glycerone phosphate + NADH + H+ (R00842, EC 1.1.1.94). Catalysed by glycerol-3-phosphate dehydrogenase (NAD(P)+): PYG29_09935.
sn-Glycerol 3-phosphate <=> Glycerone phosphate. sn-Glycerol 3-phosphate + NADP+ <=> Glycerone phosphate + NADPH + H+ (R00844, EC 1.1.1.94). Catalysed by glycerol-3-phosphate dehydrogenase (NAD(P)+): PYG29_09935.
sn-Glycerol 3-phosphate <=> 1-Acyl-sn-glycerol 3-phosphate. Acyl phosphate + sn-Glycerol 3-phosphate <=> 1-Acyl-sn-glycerol 3-phosphate + Orthophosphate (R12241, EC 2.3.1.275). Catalysed by acyl phosphate:glycerol-3-phosphate acyltransferase: plsY (PYG29_09285).
1,2-Diacyl-sn-glycerol <=> Phosphatidate. ATP + 1,2-Diacyl-sn-glycerol <=> ADP + Phosphatidate (R02240, EC 2.7.1.107). Catalysed by diacylglycerol kinase (ATP): PYG29_07875.
CDP-diacylglycerol <=> Phosphatidylglycerophosphate. CDP-diacylglycerol + sn-Glycerol 3-phosphate <=> CMP + Phosphatidylglycerophosphate (R01801, EC 2.7.8.5). Catalysed by CDP-diacylglycerol---glycerol-3-phosphate 3-phosphatidyltransferase: pgsA (PYG29_04735).
Phosphatidylglycerophosphate <=> Phosphatidylglycerol. Phosphatidylglycerophosphate + H2O <=> Phosphatidylglycerol + Orthophosphate (R02029, EC 3.1.3.27). Catalysed by phosphatidylglycerophosphatase A: PYG29_00600.
Cardiolipin <=> Phosphatidylglycerol. 2 Phosphatidylglycerol <=> Cardiolipin + Glycerol (R07390, EC 2.7.8.-). Catalysed by cardiolipin synthase A/B: cls (PYG29_04670).
D-Glucose 6-phosphate <=> D-Fructose 6-phosphate (R00771, EC 5.3.1.9). Catalysed by glucose-6-phosphate isomerase: pgi.
Cys-Gly <=> Glycine + L-Cysteine. Cys-Gly + H2O <=> L-Cysteine + Glycine (R00899, EC 3.4.11.1, 3.4.11.2). Catalysed by leucyl aminopeptidase: PYG29_08110; aminopeptidase N: pepN (PYG29_00130).
Glutathione <=> R-S-Glutathione. RX + Glutathione <=> Halide + R-S-Glutathione (R03522, EC 2.5.1.18). Catalysed by glutathione S-transferase: PYG29_03620, PYG29_07275.
R-S-Cysteinylglycine <=> S-Substituted L-cysteine. R-S-Cysteinylglycine + H2O <=> S-Substituted L-cysteine + Glycine (R04951, EC 3.4.11.1, 3.4.11.2). Catalysed by leucyl aminopeptidase: PYG29_08110; aminopeptidase N: pepN.
Nitroalkane <=> Nitrite. Ethylnitronate + Oxygen + Reduced FMN <=> Acetaldehyde + Nitrite + FMN + H2O (R00025, EC 1.13.12.16). Catalysed by nitronate monooxygenase: PYG29_07680.
L-Asparagine <=> L-Aspartate. L-Asparagine + H2O <=> L-Aspartate + Ammonia (R00485, EC 3.5.1.1). Catalysed by L-asparaginase: PYG29_08330.
ITP <=> IMP. ITP + H2O <=> IMP + Diphosphate (R00720, EC 3.6.1.66). Catalysed by XTP/dITP diphosphohydrolase: rdgB.
ITP <=> IDP. ATP + IDP <=> ADP + ITP (R00722, EC 2.7.4.6). Catalysed by nucleoside-diphosphate kinase: ndk.
Ethanol <=> Acetaldehyde. Ethanol + NAD+ <=> Acetaldehyde + NADH + H+ (R00754, EC 1.1.1.1). Catalysed by S-(hydroxymethyl)glutathione dehydrogenase / alcohol dehydrogenase: PYG29_02525; alcohol dehydrogenase, propanol-preferring: PYG29_03565, adhP.
ADP-ribose <=> D-Ribose 5-phosphate. ADP-ribose + H2O <=> AMP + D-Ribose 5-phosphate (R01054, EC 3.6.1.13, 3.6.1.-). Catalysed by ADP-ribose diphosphatase: PYG29_04545.
Acyl-[acyl-carrier protein] <=> trans-2,3-Dehydroacyl-[acyl-carrier protein]. Acyl-[acyl-carrier protein] + NADP+ <=> trans-2,3-Dehydroacyl-[acyl-carrier protein] + NADPH + H+ (R01404, EC 1.3.1.10). Catalysed by enoyl-[acyl-carrier protein] reductase I: fabI.
Deoxycytidine <=> dCMP. dCMP + H2O <=> Deoxycytidine + Orthophosphate (R01664, EC 3.1.3.5). Catalysed by 5'-nucleotidase: PYG29_01365; 5'/3'-nucleotidase: surE.
Butanoic acid <=> Butanoyl-CoA. Butanoyl-CoA + Acetate <=> Butanoic acid + Acetyl-CoA (R01179, EC 2.8.3.8). Catalysed by acetate CoA/acetoacetate CoA-transferase alpha subunit: atoD; acetate CoA/acetoacetate CoA-transferase beta subunit: PYG29_03020, PYG29_03545.
Pyridoxal <=> Pyridoxamine. Pyridoxamine + H2O + Oxygen <=> Pyridoxal + Ammonia + Hydrogen peroxide (R01710, EC 1.4.3.5). Catalysed by pyridoxamine 5'-phosphate oxidase: pdxH.
Pyridoxal <=> Pyridoxine. Pyridoxine + Oxygen <=> Pyridoxal + Hydrogen peroxide (R01711, EC 1.4.3.5). Catalysed by pyridoxamine 5'-phosphate oxidase: pdxH.
(R)-S-Lactoylglutathione <=> (R)-Lactate. (R)-S-Lactoylglutathione + H2O <=> Glutathione + (R)-Lactate (R01736, EC 3.1.2.6). Catalysed by hydroxyacylglutathione hydrolase: PYG29_02400, gloB (PYG29_04550).
O-Acetyl-L-homoserine <=> L-Homoserine. Acetyl-CoA + L-Homoserine <=> CoA + O-Acetyl-L-homoserine (R01776, EC 2.3.1.31). Catalysed by homoserine O-acetyltransferase/O-succinyltransferase: PYG29_07435.
O-Acetyl-L-homoserine <=> L-Homocysteine. O-Acetyl-L-homoserine + Thiosulfate + Thioredoxin + H+ <=> L-Homocysteine + Sulfite + Thioredoxin disulfide + Acetate (R02026). Catalysed by cystathionine gamma-synthase: PYG29_03085.
Nicotinamide-beta-riboside <=> Nicotinamide D-ribonucleotide. Nicotinamide D-ribonucleotide + H2O <=> Nicotinamide-beta-riboside + Orthophosphate (R02323, EC 3.1.3.5). Catalysed by 5'-nucleotidase: PYG29_01365; 5'/3'-nucleotidase: surE.
Nicotinamide D-ribonucleotide <=> NAD+. ATP + Nicotinamide D-ribonucleotide <=> Diphosphate + NAD+ (R00137, EC 2.7.7.18). Catalysed by nicotinate-nucleotide adenylyltransferase: nadD.
Nicotinamide D-ribonucleotide <=> Nicotinate D-ribonucleotide. Nicotinamide D-ribonucleotide + H2O <=> Nicotinate D-ribonucleotide + Ammonia (R02322, EC 3.5.1.42). Catalysed by nicotinamide-nucleotide amidase: PYG29_02175.
Deoxyuridine <=> dUMP. dUMP + H2O <=> Deoxyuridine + Orthophosphate (R02102, EC 3.1.3.5). Catalysed by 5'-nucleotidase: PYG29_01365; 5'/3'-nucleotidase: surE.
(R)-S-Lactoylglutathione <=> Methylglyoxal. (R)-S-Lactoylglutathione <=> Glutathione + Methylglyoxal (R02530, EC 4.4.1.5). Catalysed by lactoylglutathione lyase: gloA (PYG29_09160).
beta-D-Fructose 6-phosphate <=> alpha-D-Glucose 6-phosphate. alpha-D-Glucose 6-phosphate <=> beta-D-Fructose 6-phosphate (R02740, EC 5.3.1.9). Catalysed by glucose-6-phosphate isomerase: pgi.
3-Oxoacyl-[acyl-carrier protein] <=> (3R)-3-Hydroxyacyl-[acyl-carrier protein]. (3R)-3-Hydroxyacyl-[acyl-carrier protein] + NADP+ <=> 3-Oxoacyl-[acyl-carrier protein] + NADPH + H+ (R02767, EC 1.1.1.100). Catalysed by 3-oxoacyl-[acyl-carrier protein] reductase: fabG.
(3R)-3-Hydroxyacyl-[acyl-carrier protein] <=> trans-2,3-Dehydroacyl-[acyl-carrier protein]. (3R)-3-Hydroxyacyl-[acyl-carrier protein] <=> trans-2,3-Dehydroacyl-[acyl-carrier protein] + H2O (R10208, EC 4.2.1.59). Catalysed by 3-hydroxyacyl-[acyl-carrier-protein] dehydratase: fabZ.
UDP-N-acetylmuramoyl-L-alanine <=> UDP-N-acetylmuramoyl-L-alanyl-D-glutamate. ATP + UDP-N-acetylmuramoyl-L-alanine + D-Glutamate <=> ADP + Orthophosphate + UDP-N-acetylmuramoyl-L-alanyl-D-glutamate (R02783, EC 6.3.2.9). Catalysed by UDP-N-acetylmuramoylalanine--D-glutamate ligase: murD (PYG29_04025).
UDP-N-acetylmuramoyl-L-alanyl-gamma-D-glutamyl-L-lysine <=> UDPMurNAc(oyl-L-Ala-D-gamma-Glu-L-Lys-D-Ala-D-Ala). ATP + UDP-N-acetylmuramoyl-L-alanyl-gamma-D-glutamyl-L-lysine + D-Alanyl-D-alanine <=> ADP + Orthophosphate + UDPMurNAc(oyl-L-Ala-D-gamma-Glu-L-Lys-D-Ala-D-Ala) (R04573, EC 6.3.2.10). Catalysed by UDP-N-acetylmuramoyl-tripeptide--D-alanyl-D-alanine ligase: murF.
UDPMurNAc(oyl-L-Ala-D-gamma-Glu-L-Lys-D-Ala-D-Ala) <=> MurAc(oyl-L-Ala-D-gamma-Glu-L-Lys-D-Ala-D-Ala)-diphospho-undecaprenol. UDPMurNAc(oyl-L-Ala-D-gamma-Glu-L-Lys-D-Ala-D-Ala) + di-trans,poly-cis-Undecaprenyl phosphate <=> UMP + MurAc(oyl-L-Ala-D-gamma-Glu-L-Lys-D-Ala-D-Ala)-diphospho-undecaprenol (R05629, EC 2.7.8.13). Catalysed by phospho-N-acetylmuramoyl-pentapeptide-transferase: mraY.
MurAc(oyl-L-Ala-D-gamma-Glu-L-Lys-D-Ala-D-Ala)-diphospho-undecaprenol <=> Undecaprenyl-diphospho-N-acetylmuramoyl-(N-acetylglucosamine)-L-alanyl-gamma-D-glutamyl-L-lysyl-D-alanyl-D-alanine. MurAc(oyl-L-Ala-D-gamma-Glu-L-Lys-D-Ala-D-Ala)-diphospho-undecaprenol + UDP-N-acetyl-alpha-D-glucosamine <=> Undecaprenyl-diphospho-N-acetylmuramoyl-(N-acetylglucosamine)-L-alanyl-gamma-D-glutamyl-L-lysyl-D-alanyl-D-alanine + UDP (R05662, EC 2.4.1.227). Catalysed by UDP-N-acetylglucosamine--N-acetylmuramyl-(pentapeptide) pyrophosphoryl-undecaprenol N-acetylglucosamine transferase: murG.
XTP <=> Xanthosine 5'-phosphate. XTP + H2O <=> Xanthosine 5'-phosphate + Diphosphate (R02720, EC 3.6.1.66). Catalysed by XTP/dITP diphosphohydrolase: rdgB.
Pantetheine <=> Pantetheine 4'-phosphate. ATP + Pantetheine <=> ADP + Pantetheine 4'-phosphate (R02971, EC 2.7.1.33). Catalysed by biotin---[acetyl-CoA-carboxylase] ligase / type III pantothenate kinase: PYG29_00710.
3-Mercaptolactate <=> Mercaptopyruvate. 3-Mercaptolactate + NAD+ <=> Mercaptopyruvate + NADH + H+ (R03104, EC 1.1.1.27). Catalysed by L-lactate dehydrogenase: PYG29_02040.
UDP-N-acetylmuramoyl-L-alanine <=> UDP-N-acetylmuramate. ATP + UDP-N-acetylmuramate + L-Alanine <=> ADP + Orthophosphate + UDP-N-acetylmuramoyl-L-alanine (R03193, EC 6.3.2.8). Catalysed by UDP-N-acetylmuramate--alanine ligase: murC (PYG29_04040).
O-Acetyl-L-homoserine <=> L-Cystathionine. O-Acetyl-L-homoserine + L-Cysteine <=> L-Cystathionine + Acetate (R03217, EC 2.5.1.48). Catalysed by cystathionine gamma-synthase: PYG29_03085.
3-Hydroxyphenylacetate <=> 3,4-Dihydroxyphenylacetate. 3-Hydroxyphenylacetate + Oxygen + NADH + H+ <=> 3,4-Dihydroxyphenylacetate + NAD+ + H2O (R03299, EC 1.14.14.9). Catalysed by flavin reductase (NADH): hpaC.
2-Carboxy-2,5-dihydro-5-oxofuran-2-acetate <=> 2-Oxo-2,3-dihydrofuran-5-acetate. 2-Carboxy-2,5-dihydro-5-oxofuran-2-acetate <=> 2-Oxo-2,3-dihydrofuran-5-acetate + CO2 (R03470, EC 4.1.1.44). Catalysed by 4-carboxymuconolactone decarboxylase: PYG29_00250.
3'-AMP <=> Adenosine. 3'-AMP + H2O <=> Adenosine + Orthophosphate (R01562, EC 3.1.3.6). Catalysed by 5'/3'-nucleotidase: surE.
3'-UMP <=> Uridine. 3'-UMP + H2O <=> Uridine + Orthophosphate (R01877, EC 3.1.3.6). Catalysed by 5'/3'-nucleotidase: surE.
Carbamate <=> Carbamoyl phosphate. ATP + Carbamate <=> ADP + Carbamoyl phosphate (R01395, EC 2.7.2.2, 6.3.5.5). Catalysed by carbamate kinase: arcC; carbamoyl-phosphate synthase large subunit: carB; carbamoyl-phosphate synthase small subunit: carA.
Glutaminyl-tRNA <=> L-Glutamine. ATP + L-Glutamine + tRNA(Gln) <=> AMP + Diphosphate + Glutaminyl-tRNA (R03652, EC 6.1.1.18). Catalysed by glutaminyl-tRNA synthetase: PYG29_03160.
Phylloquinone <=> Phylloquinol. Phylloquinone + NADH + H+ <=> Phylloquinol + NAD+ (R03816, EC 1.6.5.2). Catalysed by NAD(P)H dehydrogenase (quinone): PYG29_02925, wrbA.
Glutaminyl-tRNA <=> L-Glutamyl-tRNA(Gln). Glutaminyl-tRNA + L-Glutamate + Orthophosphate + ADP <=> L-Glutamyl-tRNA(Gln) + L-Glutamine + ATP + H2O (R03905, EC 6.3.5.7). Catalysed by aspartyl-tRNA(Asn)/glutamyl-tRNA(Gln) amidotransferase subunit A: gatA (PYG29_06385); aspartyl-tRNA(Asn)/glutamyl-tRNA(Gln) amidotransferase subunit B: gatB (PYG29_06390); aspartyl-tRNA(Asn)/glutamyl-tRNA(Gln) amidotransferase subunit C: gatC (PYG29_06380).
3'-CMP <=> Cytidine. 3'-CMP + H2O <=> Cytidine + Orthophosphate (R02370, EC 3.1.3.6). Catalysed by 5'/3'-nucleotidase: surE.
L-Selenocysteine <=> L-Selenocystathionine. O-Phosphorylhomoserine + L-Selenocysteine <=> L-Selenocystathionine + Orthophosphate (R04944, EC 2.5.1.48). Catalysed by cystathionine gamma-synthase: PYG29_03085.
Selenohomocysteine <=> L-Selenomethionine. Selenohomocysteine + 5-Methyltetrahydropteroyltri-L-glutamate <=> L-Selenomethionine + Tetrahydropteroyltri-L-glutamate (R09365, EC 2.1.1.14). Catalysed by 5-methyltetrahydropteroyltriglutamate--homocysteine methyltransferase: metE.
L-Selenomethionine <=> Selenomethionyl-tRNA(Met). ATP + L-Selenomethionine + tRNA(Met) <=> AMP + Diphosphate + Selenomethionyl-tRNA(Met) (R04773, EC 6.1.1.10). Catalysed by methionyl-tRNA synthetase: metG (PYG29_03350).
L-Selenocysteine <=> L-Selenocystathionine. O-Succinyl-L-homoserine + L-Selenocysteine <=> L-Selenocystathionine + Succinate (R04946, EC 2.5.1.48). Catalysed by cystathionine gamma-synthase: PYG29_03085.
Guanosine 3'-phosphate <=> Guanosine. Guanosine 3'-phosphate + H2O <=> Guanosine + Orthophosphate (R02148, EC 3.1.3.6). Catalysed by 5'/3'-nucleotidase: surE.
trans-3-Chloroallyl aldehyde <=> trans-3-Chloro-2-propene-1-ol. trans-3-Chloro-2-propene-1-ol + NAD+ <=> trans-3-Chloroallyl aldehyde + NADH + H+ (R05233, EC 1.1.1.1). Catalysed by S-(hydroxymethyl)glutathione dehydrogenase / alcohol dehydrogenase: PYG29_02525; alcohol dehydrogenase, propanol-preferring: PYG29_03565, adhP.
cis-3-Chloroallyl aldehyde <=> cis-3-Chloro-2-propene-1-ol. cis-3-Chloro-2-propene-1-ol + NAD+ <=> cis-3-Chloroallyl aldehyde + NADH + H+ (R05234, EC 1.1.1.1). Catalysed by S-(hydroxymethyl)glutathione dehydrogenase / alcohol dehydrogenase: PYG29_02525; alcohol dehydrogenase, propanol-preferring: PYG29_03565, adhP.
L-Allothreonine <=> Glycine. L-Allothreonine <=> Glycine + Acetaldehyde (R06171, EC 4.1.2.48). Catalysed by threonine aldolase: PYG29_01180.
(6Z,9Z,12Z)-Octadecatrienoic acid <=> Linoleate. Linoleate + 2 Reduced ferredoxin + Oxygen + 2 H+ <=> (6Z,9Z,12Z)-Octadecatrienoic acid + 2 Oxidized ferredoxin + 2 H2O (R07063, EC 1.14.19.46). Catalysed by sn-1 linoleoyl-lipid 6-desaturase: PYG29_08790.
FADH2 <=> FAD. FADH2 + NAD+ <=> FAD + NADH + H+ (R09748, EC 1.5.1.36). Catalysed by flavin reductase (NADH): hpaC.
Reduced riboflavin <=> Riboflavin. Reduced riboflavin + NAD+ <=> Riboflavin + NADH + H+ (R09750, EC 1.5.1.36). Catalysed by flavin reductase (NADH): hpaC.
Propan-2-ol <=> Acetone. Propan-2-ol + NAD+ <=> Acetone + NADH + H+ (R10703, EC 1.1.1.-). Catalysed by alcohol dehydrogenase: PYG29_04250.
L-Allothreonine <=> L-2-Amino-3-oxobutanoic acid. L-Allothreonine + NADP+ <=> L-2-Amino-3-oxobutanoic acid + NADPH + H+ (R10851, EC 1.1.1.381). Catalysed by 3-hydroxy acid dehydrogenase / malonic semialdehyde reductase: PYG29_08490.
(S)-2-Aminobutanoate <=> 2-Oxobutanoate. (S)-2-Aminobutanoate + 2-Oxoglutarate <=> 2-Oxobutanoate + L-Glutamate (R10991, EC 2.6.1.42). Catalysed by branched-chain amino acid aminotransferase: PYG29_07245.
(S)-2-Aminobutanoate <=> gamma-L-Glutamyl-L-2-aminobutyrate. ATP + L-Glutamate + (S)-2-Aminobutanoate <=> ADP + Orthophosphate + gamma-L-Glutamyl-L-2-aminobutyrate (R10993, EC 6.3.2.2). Catalysed by glutamate---cysteine ligase: gshA.
gamma-L-Glutamyl-L-2-aminobutyrate <=> Ophthalmate. ATP + gamma-L-Glutamyl-L-2-aminobutyrate + Glycine <=> ADP + Orthophosphate + Ophthalmate (R10994, EC 6.3.2.3). Catalysed by glutathione synthase: gshB.
H. pylori KDO2-lipid IVA <=> Stearoyl-KDO2-lipid IVA. Octadecanoyl-[acyl-carrier protein] + H. pylori KDO2-lipid IVA <=> Stearoyl-KDO2-lipid IVA + Acyl-carrier protein (R12193, EC 2.3.1.-). Catalysed by Kdo2-lipid IVA lauroyltransferase/acyltransferase: PYG29_02745, PYG29_02780.
Acyl-[acyl-carrier protein] <=> Acyl phosphate. Acyl-[acyl-carrier protein] + Orthophosphate <=> Acyl phosphate + Acyl-carrier protein (R12240, EC 2.3.1.274). Catalysed by phosphate acyltransferase: plsX (PYG29_03390).
Acyl-[acyl-carrier protein] + Malonyl-[acyl-carrier protein] <=> 3-Oxoacyl-[acyl-carrier protein] + CO2 + Acyl-carrier protein (R02768, EC 2.3.1.179, 2.3.1.41). Catalysed by 3-oxoacyl-[acyl-carrier-protein] synthase I: PYG29_09745; 3-oxoacyl-[acyl-carrier-protein] synthase II: PYG29_09730, fabF.

## Other genes on the map
cydX (PYG29_08635): cytochrome bd-I oxidase subunit CydX [K00424; EC 7.1.1.7]
atpB (PYG29_02620): F0F1 ATP synthase subunit A [K02108]
atpE (PYG29_02625): F-type H+-transporting ATPase subunit c [K02110]
atpA (PYG29_02640): F0F1 ATP synthase subunit alpha [K02111; EC 7.1.2.2, 7.2.2.1]
atpD (PYG29_02650): F0F1 ATP synthase subunit beta [K02112; EC 7.1.2.2, 7.2.2.1]
atpG (PYG29_02645): F-type H+-transporting ATPase subunit gamma [K02115]
cyoD (PYG29_05045): cytochrome o ubiquinol oxidase subunit IV [K02300]
PYG29_04005: penicillin-binding protein 2 [K03587; EC 3.4.16.4]
mtgA (PYG29_04945): monofunctional biosynthetic peptidoglycan transglycosylase [K03814; EC 2.4.99.28]
PYG29_04895: penicillin-binding protein 1A [K05366; EC 2.4.99.28, 3.4.16.4]
mrdA (PYG29_06360): penicillin-binding protein 2 [K05515; EC 3.4.16.4]
PYG29_05190: D-alanyl-D-alanine carboxypeptidase [K07258; EC 3.4.16.4]

## Modules complete in this genome
Valine/isoleucine biosynthesis, pyruvate => valine / 2-oxobutanoate => isoleucine (M00019)
Cysteine biosynthesis, serine => cysteine (M00021)
Shikimate pathway, phosphoenolpyruvate + erythrose-4P => chorismate (M00022)
Tryptophan biosynthesis, chorismate => tryptophan (M00023)
Phenylalanine biosynthesis, chorismate => phenylpyruvate => phenylalanine (M00024)
Tyrosine biosynthesis, chorismate => HPP => tyrosine (M00025)
Tetrahydrofolate biosynthesis, GTP => THF (M00126)
Histidine biosynthesis, PRPP => histidine (M00026)
Ornithine biosynthesis, glutamate => ornithine (M00028)
De novo purine biosynthesis, PRPP + glutamine => IMP (M00048)
Adenine ribonucleotide biosynthesis, IMP => ADP,ATP (M00049)
Guanine ribonucleotide biosynthesis, IMP => GDP,GTP (M00050)
De novo pyrimidine biosynthesis, glutamine (+ PRPP) => UMP (M00051)
Pyrimidine ribonucleotide biosynthesis, UMP => UDP/UTP,CDP/CTP (M00052)
Deoxyribonucleotide biosynthesis, ADP/GDP/CDP/UDP => dATP/dGTP/dCTP/dUTP (M00053)
beta-Oxidation, acyl-CoA synthesis (M00086)
CMP-KDO biosynthesis, ribulose-5P => CMP-KDO (M00063)
C1-unit interconversion, prokaryotes (M00140)
Cytochrome bd ubiquinol oxidase (M00153)
NADH:quinone oxidoreductase, prokaryotes (M00144)
Succinate dehydrogenase, prokaryotes (M00149)
Citrate cycle, first carbon oxidation, oxaloacetate => 2-oxoglutarate (M00010)
Citrate cycle, second carbon oxidation, 2-oxoglutarate => oxaloacetate (M00011)
PRPP biosynthesis, ribose-5P => PRPP (M00005)
Glutathione biosynthesis, glutamate => glutathione (M00118)
Pentose phosphate pathway, non-oxidative phase, fructose-6P => ribose-5P (M00007)
Citrate cycle (TCA cycle, Krebs cycle) (M00009)
Proline biosynthesis, glutamate => proline (M00015)
Lysine biosynthesis, succinyl-DAP pathway, aspartate => lysine (M00016)
Threonine biosynthesis, aspartate => homoserine => threonine (M00018)
Coenzyme A biosynthesis, pantothenate => CoA (M00120)
Heme biosynthesis, plants and bacteria, glutamate => heme (M00121)
Isoleucine biosynthesis, threonine => 2-oxobutanoate => isoleucine (M00570)
Pimeloyl-ACP biosynthesis, BioC-BioH pathway, malonyl-ACP => pimeloyl-ACP (M00572)
F-type ATPase, prokaryotes and chloroplasts (M00157)
Phosphate acetyltransferase-acetate kinase pathway, acetyl-CoA => acetate (M00579)
Leucine biosynthesis, 2-oxoisovalerate => 2-oxoisocaproate (M00432)
Fatty acid biosynthesis, initiation (M00082)
Fatty acid biosynthesis, elongation (M00083)
CAM (Crassulacean acid metabolism), dark (M00168)
Pyruvate oxidation, pyruvate => acetyl-CoA (M00307)
Phosphatidylethanolamine (PE) biosynthesis, PA => PS => PE (M00093)
Arginine biosynthesis, ornithine => arginine (M00844)
Siroheme biosynthesis, glutamyl-tRNA => siroheme (M00846)
dTDP-L-Rha biosynthesis, Glc-1P => dTDP-L-Rha (M00793)
Lipoic acid biosynthesis, plants and bacteria, octanoyl-ACP => dihydrolipoyl-E2/H (M00881)
Molybdenum cofactor biosynthesis, GTP => molybdenum cofactor (M00880)
Pyrimidine deoxyribonucleotide biosynthesis, UDP => dTTP (M00938)
UDP-GlcNAc biosynthesis, prokaryotes, Fru-6P => UDP-GlcNAc (M00909)
Thiamine salvage pathway, HMP/HET => TMP (M00899)
UDP-MurNAc biosynthesis, Fru-6P => UDP-MurNAc (M00995)
PreQ1 biosynthesis, GTP => 7-Aminomethyl-7-deazaguanine (M00988)
UDP-MurNAc biosynthesis, anhMurNAc => UDP-MurNAc (M00996)

## Related pathways
Glycolysis / Gluconeogenesis; Citrate cycle (TCA cycle); Pentose phosphate pathway; Pentose and glucuronate interconversions; Fructose and mannose metabolism; Galactose metabolism; Fatty acid biosynthesis; Fatty acid degradation; Ubiquinone and other terpenoid-quinone biosynthesis; Oxidative phosphorylation; Arginine biosynthesis; Purine metabolism; Pyrimidine metabolism; Alanine, aspartate and glutamate metabolism; Glycine, serine and threonine metabolism; Monobactam biosynthesis; Cysteine and methionine metabolism; Valine, leucine and isoleucine degradation; Valine, leucine and isoleucine biosynthesis; Lysine biosynthesis; Lysine degradation; Arginine and proline metabolism; Carbapenem biosynthesis; Histidine metabolism; Tyrosine metabolism; Phenylalanine metabolism; Benzoate degradation; Tryptophan metabolism; Phenylalanine, tyrosine and tryptophan biosynthesis; Novobiocin biosynthesis; beta-Alanine metabolism; Taurine and hypotaurine metabolism; Selenocompound metabolism; Cyanoamino acid metabolism; D-Amino acid metabolism; Glutathione metabolism; Starch and sucrose metabolism; Amino sugar and nucleotide sugar metabolism; Streptomycin biosynthesis; Polyketide sugar unit biosynthesis; Acarbose and validamycin biosynthesis; Lipopolysaccharide biosynthesis; O-Antigen nucleotide sugar biosynthesis; Exopolysaccharide biosynthesis; Peptidoglycan biosynthesis; Teichoic acid biosynthesis; Glycerolipid metabolism; Inositol phosphate metabolism; Glycerophospholipid metabolism; Pyruvate metabolism; Chloroalkane and chloroalkene degradation; Naphthalene degradation; Aminobenzoate degradation; Glyoxylate and dicarboxylate metabolism; Nitrotoluene degradation; Propanoate metabolism; Butanoate metabolism; C5-Branched dibasic acid metabolism; One carbon pool by folate; Methane metabolism; Carbon fixation by Calvin cycle; Other carbon fixation pathways; Thiamine metabolism; Riboflavin metabolism; Vitamin B6 metabolism; Nicotinate and nicotinamide metabolism; Pantothenate and CoA biosynthesis; Biotin metabolism; Lipoic acid metabolism; Folate biosynthesis; Porphyrin metabolism; Terpenoid backbone biosynthesis; Carotenoid biosynthesis; Nitrogen metabolism; Sulfur metabolism; Biosynthesis of various plant secondary metabolites
